Streptomycin biosynthesis in Lacticaseibacillus casei UCD174
Subsystem of Lactobacillus casei UCD174 (Tjmoutinho/Lactobacillus), a genome-scale metabolic model of Lacticaseibacillus casei UCD174. It holds 3 reactions and 3 genes.
The model file names no subsystems; reactions are grouped by the subsystem or pathway that their identifiers have in BiGG, VMH, KEGG or MetaCyc, so a group may be only a fragment of its pathway.

reaction | equation | compartment | EC | gene rule | PMID
rxn00883_c: 1D-myo-Inositol 3-phosphate phosphohydrolase | H2O + Inositol 3-phosphate → Phosphate + L-Inositol | cytosol | 3.1.3.25 | 1051659_._3_._peg_._1399 | -
rxn01593_c: ATP:streptomycin 6-phosphotransferase | ATP + Streptomycin ⇌ ADP + Streptomycin 6-phosphate | cytosol | 2.7.1.72 | 1051659_._3_._peg_._1294 | -
rxn00216_c: ATP:D-glucose 6-phosphotransferase | ATP + D-Glucose ⇌ ADP + H+ + D-glucose-6-phosphate | cytosol | 2.7.1.1, 2.7.1.2 | 1051659_._3_._peg_._1809 | -